Inositol phosphate metabolism in Saccharomyces cerevisiae S288C
Subsystem of The Consensus Genome-Scale Metabolic Model of Yeast (hongzhonglu/digital_cell_course), a genome-scale metabolic model of Saccharomyces cerevisiae S288C. It holds 90 reactions and 10 genes.

1. myo-inositol-1-phosphate synthase (r_0758), EC 5.5.1.4
   D-glucose 6-phosphate -> 1D-myo-inositol 1-phosphate  (cytoplasm)
   Genes: INO1 [YJL153C]
   MetaNetX MNXR101571

2. myo-inositol 1-phosphatase (r_0757), EC 3.1.3.25
   1D-myo-inositol 1-phosphate + H2O -> myo-inositol + phosphate  (cytoplasm)
   Genes: INM2 [YDR287W] or INM1 [YHR046C]
   Evidence: PMID 10844654
   KEGG R01185; MetaNetX MNXR101570

3. PI synthase (1-16:0, 2-16:1), ER membrane (r_2454), EC 2.7.8.11
   CDP-diacylglycerol (1-16:0, 2-16:1) + myo-inositol -> 2 H+ + CMP + 1-phosphatidyl-1D-myo-inositol (1-16:0, 2-16:1)  (endoplasmic reticulum membrane)
   Genes: PIS1 [YPR113W]
   Evidence: PMID 22345606
   Note: model.S(1281,1146) curated (PR #222)

4. PI synthase (1-16:1, 2-16:1), ER membrane (r_2455), EC 2.7.8.11
   CDP-diacylglycerol (1-16:1, 2-16:1) + myo-inositol -> 2 H+ + CMP + 1-phosphatidyl-1D-myo-inositol (1-16:1, 2-16:1)  (endoplasmic reticulum membrane)
   Genes: PIS1 [YPR113W]
   Evidence: PMID 22345606
   Note: model.S(1281,1147) curated (PR #222)

5. PI synthase (1-18:0, 2-16:1), ER membrane (r_2456), EC 2.7.8.11
   CDP-diacylglycerol (1-18:0, 2-16:1) + myo-inositol -> 2 H+ + CMP + 1-phosphatidyl-1D-myo-inositol (1-18:0, 2-16:1)  (endoplasmic reticulum membrane)
   Genes: PIS1 [YPR113W]
   Evidence: PMID 22345606
   Note: model.S(1281,1148) curated (PR #222)

6. PI synthase (1-18:1, 2-16:1), ER membrane (r_2457), EC 2.7.8.11
   CDP-diacylglycerol (1-18:1, 2-16:1) + myo-inositol -> 2 H+ + CMP + 1-phosphatidyl-1D-myo-inositol (1-18:1, 2-16:1)  (endoplasmic reticulum membrane)
   Genes: PIS1 [YPR113W]
   Evidence: PMID 22345606
   Note: model.S(1281,1149) curated (PR #222)

7. PI synthase (1-16:0, 2-18:1), ER membrane (r_2458), EC 2.7.8.11
   CDP-diacylglycerol (1-16:0, 2-18:1) + myo-inositol -> 2 H+ + CMP + 1-phosphatidyl-1D-myo-inositol (1-16:0, 2-18:1)  (endoplasmic reticulum membrane)
   Genes: PIS1 [YPR113W]
   Evidence: PMID 22345606
   Note: model.S(1281,1150) curated (PR #222)

8. PI synthase (1-16:1, 2-18:1), ER membrane (r_2459), EC 2.7.8.11
   CDP-diacylglycerol (1-16:1, 2-18:1) + myo-inositol -> 2 H+ + CMP + 1-phosphatidyl-1D-myo-inositol (1-16:1, 2-18:1)  (endoplasmic reticulum membrane)
   Genes: PIS1 [YPR113W]
   Evidence: PMID 22345606
   Note: model.S(1281,1151) curated (PR #222)

9. PI synthase (1-18:0, 2-18:1), ER membrane (r_2460), EC 2.7.8.11
   CDP-diacylglycerol (1-18:0, 2-18:1) + myo-inositol -> 2 H+ + CMP + 1-phosphatidyl-1D-myo-inositol (1-18:0, 2-18:1)  (endoplasmic reticulum membrane)
   Genes: PIS1 [YPR113W]
   Evidence: PMID 22345606
   Note: model.S(1281,1152) curated (PR #222)

10. PI synthase (1-18:1, 2-18:1), ER membrane (r_2461), EC 2.7.8.11
   CDP-diacylglycerol (1-18:1, 2-18:1) + myo-inositol -> 2 H+ + CMP + 1-phosphatidyl-1D-myo-inositol (1-18:1, 2-18:1)  (endoplasmic reticulum membrane)
   Genes: PIS1 [YPR113W]
   Evidence: PMID 22345606
   Note: model.S(1281,1153) curated (PR #222)

11. PI 3-P 5-kinase (1-16:0, 2-16:1), vacuolar membrane (r_2876), EC 2.7.1.150
   H+ + ATP + 1-phosphatidyl-1D-myo-inositol 3-phosphate (1-16:0, 2-16:1) -> ADP + 1-phosphatidyl-1D-myo-inositol 3,5-bisphosphate (1-16:0, 2-16:1)  (vacuolar membrane)
   Genes: FAB1 [YFR019W]
   Evidence: PMID 22345606
   Note: model.S(1658,1560) curated (PR #222)

12. PI 3-P 5-kinase (1-16:1, 2-16:1), vacuolar membrane (r_2877), EC 2.7.1.150
   H+ + ATP + 1-phosphatidyl-1D-myo-inositol 3-phosphate (1-16:1, 2-16:1) -> ADP + 1-phosphatidyl-1D-myo-inositol 3,5-bisphosphate (1-16:1, 2-16:1)  (vacuolar membrane)
   Genes: FAB1 [YFR019W]
   Evidence: PMID 22345606
   Note: model.S(1658,1561) curated (PR #222)

13. PI 3-P 5-kinase (1-18:0, 2-16:1), vacuolar membrane (r_2878), EC 2.7.1.150
   H+ + ATP + 1-phosphatidyl-1D-myo-inositol 3-phosphate (1-18:0, 2-16:1) -> ADP + 1-phosphatidyl-1D-myo-inositol 3,5-bisphosphate (1-18:0, 2-16:1)  (vacuolar membrane)
   Genes: FAB1 [YFR019W]
   Evidence: PMID 22345606
   Note: model.S(1658,1562) curated (PR #222)

14. PI 3-P 5-kinase (1-18:1, 2-16:1), vacuolar membrane (r_2879), EC 2.7.1.150
   H+ + ATP + 1-phosphatidyl-1D-myo-inositol 3-phosphate (1-18:1, 2-16:1) -> ADP + 1-phosphatidyl-1D-myo-inositol 3,5-bisphosphate (1-18:1, 2-16:1)  (vacuolar membrane)
   Genes: FAB1 [YFR019W]
   Evidence: PMID 22345606
   Note: model.S(1658,1563) curated (PR #222)

15. PI 3-P 5-kinase (1-16:0, 2-18:1), vacuolar membrane (r_2880), EC 2.7.1.150
   H+ + ATP + 1-phosphatidyl-1D-myo-inositol 3-phosphate (1-16:0, 2-18:1) -> ADP + 1-phosphatidyl-1D-myo-inositol 3,5-bisphosphate (1-16:0, 2-18:1)  (vacuolar membrane)
   Genes: FAB1 [YFR019W]
   Evidence: PMID 22345606
   Note: model.S(1658,1564) curated (PR #222)

16. PI 3-P 5-kinase (1-16:1, 2-18:1), vacuolar membrane (r_2881), EC 2.7.1.150
   H+ + ATP + 1-phosphatidyl-1D-myo-inositol 3-phosphate (1-16:1, 2-18:1) -> ADP + 1-phosphatidyl-1D-myo-inositol 3,5-bisphosphate (1-16:1, 2-18:1)  (vacuolar membrane)
   Genes: FAB1 [YFR019W]
   Evidence: PMID 22345606
   Note: model.S(1658,1565) curated (PR #222)

17. PI 3-P 5-kinase (1-18:0, 2-18:1), vacuolar membrane (r_2882), EC 2.7.1.150
   H+ + ATP + 1-phosphatidyl-1D-myo-inositol 3-phosphate (1-18:0, 2-18:1) -> ADP + 1-phosphatidyl-1D-myo-inositol 3,5-bisphosphate (1-18:0, 2-18:1)  (vacuolar membrane)
   Genes: FAB1 [YFR019W]
   Evidence: PMID 22345606
   Note: model.S(1658,1566) curated (PR #222)

18. PI 3-P 5-kinase (1-18:1, 2-18:1), vacuolar membrane (r_2883), EC 2.7.1.150
   H+ + ATP + 1-phosphatidyl-1D-myo-inositol 3-phosphate (1-18:1, 2-18:1) -> ADP + 1-phosphatidyl-1D-myo-inositol 3,5-bisphosphate (1-18:1, 2-18:1)  (vacuolar membrane)
   Genes: FAB1 [YFR019W]
   Evidence: PMID 22345606
   Note: model.S(1658,1567) curated (PR #222)

19. PI 3,5-P2 phosphatase (1-16:0, 2-16:1), cell envelope (r_3176), EC 3.1.3.-, 3.1.3.36
   H2O + 1-phosphatidyl-1D-myo-inositol 3,5-bisphosphate (1-16:0, 2-16:1) -> 2 H+ + 1-phosphatidyl-1D-myo-inositol 3-phosphate (1-16:0, 2-16:1) + phosphate  (cell envelope)
   Genes: INP52 [YNL106C] or INP53 [YOR109W]
   Evidence: PMID 22345606
   Note: model.S(600,1850) curated (PR #222)

20. PI 3-P phosphatase (1-16:0, 2-16:1), cell envelope (r_3112), EC 3.1.3.-, 3.1.3.36
   H2O + 1-phosphatidyl-1D-myo-inositol 3-phosphate (1-16:0, 2-16:1) -> 2 H+ + 1-phosphatidyl-1D-myo-inositol (1-16:0, 2-16:1) + phosphate  (cell envelope)
   Genes: INP52 [YNL106C] or INP53 [YOR109W]
   Evidence: PMID 22345606
   Note: model.S(600,1786) curated (PR #222)

21. PI 3,5-P2 phosphatase (1-16:1, 2-16:1), cell envelope (r_3177), EC 3.1.3.-, 3.1.3.36
   H2O + 1-phosphatidyl-1D-myo-inositol 3,5-bisphosphate (1-16:1, 2-16:1) -> 2 H+ + phosphate + 1-phosphatidyl-1D-myo-inositol 3-phosphate (1-16:1, 2-16:1)  (cell envelope)
   Genes: INP52 [YNL106C] or INP53 [YOR109W]
   Evidence: PMID 22345606
   Note: model.S(600,1851) curated (PR #222)

22. PI 3-P phosphatase (1-16:1, 2-16:1), cell envelope (r_3113), EC 3.1.3.-, 3.1.3.36
   H2O + 1-phosphatidyl-1D-myo-inositol 3-phosphate (1-16:1, 2-16:1) -> 2 H+ + 1-phosphatidyl-1D-myo-inositol (1-16:1, 2-16:1) + phosphate  (cell envelope)
   Genes: INP52 [YNL106C] or INP53 [YOR109W]
   Evidence: PMID 22345606
   Note: model.S(600,1787) curated (PR #222)

23. PI 3,5-P2 phosphatase (1-18:0, 2-16:1), cell envelope (r_3178), EC 3.1.3.-, 3.1.3.36
   H2O + 1-phosphatidyl-1D-myo-inositol 3,5-bisphosphate (1-18:0, 2-16:1) -> 2 H+ + phosphate + 1-phosphatidyl-1D-myo-inositol 3-phosphate (1-18:0, 2-16:1)  (cell envelope)
   Genes: INP52 [YNL106C] or INP53 [YOR109W]
   Evidence: PMID 22345606
   Note: model.S(600,1852) curated (PR #222)

24. PI 3-P phosphatase (1-18:0, 2-16:1), cell envelope (r_3114), EC 3.1.3.-, 3.1.3.36
   H2O + 1-phosphatidyl-1D-myo-inositol 3-phosphate (1-18:0, 2-16:1) -> 2 H+ + 1-phosphatidyl-1D-myo-inositol (1-18:0, 2-16:1) + phosphate  (cell envelope)
   Genes: INP52 [YNL106C] or INP53 [YOR109W]
   Evidence: PMID 22345606
   Note: model.S(600,1788) curated (PR #222)

25. PI 3,5-P2 phosphatase (1-18:1, 2-16:1), cell envelope (r_3179), EC 3.1.3.-, 3.1.3.36
   H2O + 1-phosphatidyl-1D-myo-inositol 3,5-bisphosphate (1-18:1, 2-16:1) -> 2 H+ + phosphate + 1-phosphatidyl-1D-myo-inositol 3-phosphate (1-18:1, 2-16:1)  (cell envelope)
   Genes: INP52 [YNL106C] or INP53 [YOR109W]
   Evidence: PMID 22345606
   Note: model.S(600,1853) curated (PR #222)

26. PI 3-P phosphatase (1-18:1, 2-16:1), cell envelope (r_3115), EC 3.1.3.-, 3.1.3.36
   H2O + 1-phosphatidyl-1D-myo-inositol 3-phosphate (1-18:1, 2-16:1) -> 2 H+ + 1-phosphatidyl-1D-myo-inositol (1-18:1, 2-16:1) + phosphate  (cell envelope)
   Genes: INP52 [YNL106C] or INP53 [YOR109W]
   Evidence: PMID 22345606
   Note: model.S(600,1789) curated (PR #222)

27. PI 3,5-P2 phosphatase (1-16:0, 2-18:1), cell envelope (r_3180), EC 3.1.3.-, 3.1.3.36
   H2O + 1-phosphatidyl-1D-myo-inositol 3,5-bisphosphate (1-16:0, 2-18:1) -> 2 H+ + phosphate + 1-phosphatidyl-1D-myo-inositol 3-phosphate (1-16:0, 2-18:1)  (cell envelope)
   Genes: INP52 [YNL106C] or INP53 [YOR109W]
   Evidence: PMID 22345606
   Note: model.S(600,1854) curated (PR #222)

28. PI 3-P phosphatase (1-16:0, 2-18:1), cell envelope (r_3116), EC 3.1.3.-, 3.1.3.36
   H2O + 1-phosphatidyl-1D-myo-inositol 3-phosphate (1-16:0, 2-18:1) -> 2 H+ + 1-phosphatidyl-1D-myo-inositol (1-16:0, 2-18:1) + phosphate  (cell envelope)
   Genes: INP52 [YNL106C] or INP53 [YOR109W]
   Evidence: PMID 22345606
   Note: model.S(600,1790) curated (PR #222)

29. PI 3,5-P2 phosphatase (1-16:1, 2-18:1), cell envelope (r_3181), EC 3.1.3.-, 3.1.3.36
   H2O + 1-phosphatidyl-1D-myo-inositol 3,5-bisphosphate (1-16:1, 2-18:1) -> 2 H+ + phosphate + 1-phosphatidyl-1D-myo-inositol 3-phosphate (1-16:1, 2-18:1)  (cell envelope)
   Genes: INP52 [YNL106C] or INP53 [YOR109W]
   Evidence: PMID 22345606
   Note: model.S(600,1855) curated (PR #222)

30. PI 3-P phosphatase (1-16:1, 2-18:1), cell envelope (r_3117), EC 3.1.3.-, 3.1.3.36
   H2O + 1-phosphatidyl-1D-myo-inositol 3-phosphate (1-16:1, 2-18:1) -> 2 H+ + 1-phosphatidyl-1D-myo-inositol (1-16:1, 2-18:1) + phosphate  (cell envelope)
   Genes: INP52 [YNL106C] or INP53 [YOR109W]
   Evidence: PMID 22345606
   Note: model.S(600,1791) curated (PR #222)

31. PI 3,5-P2 phosphatase (1-18:0, 2-18:1), cell envelope (r_3182), EC 3.1.3.-, 3.1.3.36
   H2O + 1-phosphatidyl-1D-myo-inositol 3,5-bisphosphate (1-18:0, 2-18:1) -> 2 H+ + phosphate + 1-phosphatidyl-1D-myo-inositol 3-phosphate (1-18:0, 2-18:1)  (cell envelope)
   Genes: INP52 [YNL106C] or INP53 [YOR109W]
   Evidence: PMID 22345606
   Note: model.S(600,1856) curated (PR #222)

32. PI 3-P phosphatase (1-18:0, 2-18:1), cell envelope (r_3118), EC 3.1.3.-, 3.1.3.36
   H2O + 1-phosphatidyl-1D-myo-inositol 3-phosphate (1-18:0, 2-18:1) -> 2 H+ + 1-phosphatidyl-1D-myo-inositol (1-18:0, 2-18:1) + phosphate  (cell envelope)
   Genes: INP52 [YNL106C] or INP53 [YOR109W]
   Evidence: PMID 22345606
   Note: model.S(600,1792) curated (PR #222)

33. PI 3,5-P2 phosphatase (1-18:1, 2-18:1), cell envelope (r_3183), EC 3.1.3.-, 3.1.3.36
   H2O + 1-phosphatidyl-1D-myo-inositol 3,5-bisphosphate (1-18:1, 2-18:1) -> 2 H+ + phosphate + 1-phosphatidyl-1D-myo-inositol 3-phosphate (1-18:1, 2-18:1)  (cell envelope)
   Genes: INP52 [YNL106C] or INP53 [YOR109W]
   Evidence: PMID 22345606
   Note: model.S(600,1857) curated (PR #222)

34. PI 3-P phosphatase (1-18:1, 2-18:1), cell envelope (r_3119), EC 3.1.3.-, 3.1.3.36
   H2O + 1-phosphatidyl-1D-myo-inositol 3-phosphate (1-18:1, 2-18:1) -> 2 H+ + 1-phosphatidyl-1D-myo-inositol (1-18:1, 2-18:1) + phosphate  (cell envelope)
   Genes: INP52 [YNL106C] or INP53 [YOR109W]
   Evidence: PMID 22345606
   Note: model.S(600,1793) curated (PR #222)

35. PI 3,5-P2 phosphatase (1-16:0, 2-16:1), cytoplasm (r_3184), EC 3.1.3.-, 3.1.3.36
   H2O + 1-phosphatidyl-1D-myo-inositol 3,5-bisphosphate (1-16:0, 2-16:1) -> 2 H+ + phosphate + 1-phosphatidyl-1D-myo-inositol 3-phosphate (1-16:0, 2-16:1)  (cytoplasm)
   Genes: INP52 [YNL106C] or INP53 [YOR109W]
   Evidence: PMID 22345606
   Note: model.S(601,1858) curated (PR #222)

36. PI 3-P phosphatase (1-16:0, 2-16:1), cytoplasm (r_3120), EC 3.1.3.-, 3.1.3.36, 3.1.3.64
   H2O + 1-phosphatidyl-1D-myo-inositol 3-phosphate (1-16:0, 2-16:1) -> 2 H+ + phosphate + 1-phosphatidyl-1D-myo-inositol (1-16:0, 2-16:1)  (cytoplasm)
   Genes: YMR1 [YJR110W] or INP52 [YNL106C] or INP53 [YOR109W]
   Evidence: PMID 22345606
   Note: model.S(601,1794) curated (PR #222)

37. PI 3,5-P2 phosphatase (1-16:1, 2-16:1), cytoplasm (r_3185), EC 3.1.3.-, 3.1.3.36
   H2O + 1-phosphatidyl-1D-myo-inositol 3,5-bisphosphate (1-16:1, 2-16:1) -> 2 H+ + phosphate + 1-phosphatidyl-1D-myo-inositol 3-phosphate (1-16:1, 2-16:1)  (cytoplasm)
   Genes: INP52 [YNL106C] or INP53 [YOR109W]
   Evidence: PMID 22345606
   Note: model.S(601,1859) curated (PR #222)

38. PI 3-P phosphatase (1-16:1, 2-16:1), cytoplasm (r_3121), EC 3.1.3.-, 3.1.3.36, 3.1.3.64
   H2O + 1-phosphatidyl-1D-myo-inositol 3-phosphate (1-16:1, 2-16:1) -> 2 H+ + phosphate + 1-phosphatidyl-1D-myo-inositol (1-16:1, 2-16:1)  (cytoplasm)
   Genes: YMR1 [YJR110W] or INP52 [YNL106C] or INP53 [YOR109W]
   Evidence: PMID 22345606
   Note: model.S(601,1795) curated (PR #222)

39. PI 3,5-P2 phosphatase (1-18:0, 2-16:1), cytoplasm (r_3186), EC 3.1.3.-, 3.1.3.36
   H2O + 1-phosphatidyl-1D-myo-inositol 3,5-bisphosphate (1-18:0, 2-16:1) -> 2 H+ + phosphate + 1-phosphatidyl-1D-myo-inositol 3-phosphate (1-18:0, 2-16:1)  (cytoplasm)
   Genes: INP52 [YNL106C] or INP53 [YOR109W]
   Evidence: PMID 22345606
   Note: model.S(601,1860) curated (PR #222)

40. PI 3-P phosphatase (1-18:0, 2-16:1), cytoplasm (r_3122), EC 3.1.3.-, 3.1.3.36, 3.1.3.64
   H2O + 1-phosphatidyl-1D-myo-inositol 3-phosphate (1-18:0, 2-16:1) -> 2 H+ + phosphate + 1-phosphatidyl-1D-myo-inositol (1-18:0, 2-16:1)  (cytoplasm)
   Genes: YMR1 [YJR110W] or INP52 [YNL106C] or INP53 [YOR109W]
   Evidence: PMID 22345606
   Note: model.S(601,1796) curated (PR #222)

41. PI 3,5-P2 phosphatase (1-18:1, 2-16:1), cytoplasm (r_3187), EC 3.1.3.-, 3.1.3.36
   H2O + 1-phosphatidyl-1D-myo-inositol 3,5-bisphosphate (1-18:1, 2-16:1) -> 2 H+ + phosphate + 1-phosphatidyl-1D-myo-inositol 3-phosphate (1-18:1, 2-16:1)  (cytoplasm)
   Genes: INP52 [YNL106C] or INP53 [YOR109W]
   Evidence: PMID 22345606
   Note: model.S(601,1861) curated (PR #222)

42. PI 3-P phosphatase (1-18:1, 2-16:1), cytoplasm (r_3123), EC 3.1.3.-, 3.1.3.36, 3.1.3.64
   H2O + 1-phosphatidyl-1D-myo-inositol 3-phosphate (1-18:1, 2-16:1) -> 2 H+ + phosphate + 1-phosphatidyl-1D-myo-inositol (1-18:1, 2-16:1)  (cytoplasm)
   Genes: YMR1 [YJR110W] or INP52 [YNL106C] or INP53 [YOR109W]
   Evidence: PMID 22345606
   Note: model.S(601,1797) curated (PR #222)

43. PI 3,5-P2 phosphatase (1-16:0, 2-18:1), cytoplasm (r_3188), EC 3.1.3.-, 3.1.3.36
   H2O + 1-phosphatidyl-1D-myo-inositol 3,5-bisphosphate (1-16:0, 2-18:1) -> 2 H+ + phosphate + 1-phosphatidyl-1D-myo-inositol 3-phosphate (1-16:0, 2-18:1)  (cytoplasm)
   Genes: INP52 [YNL106C] or INP53 [YOR109W]
   Evidence: PMID 22345606
   Note: model.S(601,1862) curated (PR #222)

44. PI 3-P phosphatase (1-16:0, 2-18:1), cytoplasm (r_3124), EC 3.1.3.-, 3.1.3.36, 3.1.3.64
   H2O + 1-phosphatidyl-1D-myo-inositol 3-phosphate (1-16:0, 2-18:1) -> 2 H+ + phosphate + 1-phosphatidyl-1D-myo-inositol (1-16:0, 2-18:1)  (cytoplasm)
   Genes: YMR1 [YJR110W] or INP52 [YNL106C] or INP53 [YOR109W]
   Evidence: PMID 22345606
   Note: model.S(601,1798) curated (PR #222)

45. PI 3,5-P2 phosphatase (1-16:1, 2-18:1), cytoplasm (r_3189), EC 3.1.3.-, 3.1.3.36
   H2O + 1-phosphatidyl-1D-myo-inositol 3,5-bisphosphate (1-16:1, 2-18:1) -> 2 H+ + phosphate + 1-phosphatidyl-1D-myo-inositol 3-phosphate (1-16:1, 2-18:1)  (cytoplasm)
   Genes: INP52 [YNL106C] or INP53 [YOR109W]
   Evidence: PMID 22345606
   Note: model.S(601,1863) curated (PR #222)

46. PI 3-P phosphatase (1-16:1, 2-18:1), cytoplasm (r_3125), EC 3.1.3.-, 3.1.3.36, 3.1.3.64
   H2O + 1-phosphatidyl-1D-myo-inositol 3-phosphate (1-16:1, 2-18:1) -> 2 H+ + phosphate + 1-phosphatidyl-1D-myo-inositol (1-16:1, 2-18:1)  (cytoplasm)
   Genes: YMR1 [YJR110W] or INP52 [YNL106C] or INP53 [YOR109W]
   Evidence: PMID 22345606
   Note: model.S(601,1799) curated (PR #222)

47. PI 3,5-P2 phosphatase (1-18:0, 2-18:1), cytoplasm (r_3190), EC 3.1.3.-, 3.1.3.36
   H2O + 1-phosphatidyl-1D-myo-inositol 3,5-bisphosphate (1-18:0, 2-18:1) -> 2 H+ + phosphate + 1-phosphatidyl-1D-myo-inositol 3-phosphate (1-18:0, 2-18:1)  (cytoplasm)
   Genes: INP52 [YNL106C] or INP53 [YOR109W]
   Evidence: PMID 22345606
   Note: model.S(601,1864) curated (PR #222)

48. PI 3-P phosphatase (1-18:0, 2-18:1), cytoplasm (r_3126), EC 3.1.3.-, 3.1.3.36, 3.1.3.64
   H2O + 1-phosphatidyl-1D-myo-inositol 3-phosphate (1-18:0, 2-18:1) -> 2 H+ + phosphate + 1-phosphatidyl-1D-myo-inositol (1-18:0, 2-18:1)  (cytoplasm)
   Genes: YMR1 [YJR110W] or INP52 [YNL106C] or INP53 [YOR109W]
   Evidence: PMID 22345606
   Note: model.S(601,1800) curated (PR #222)

49. PI 3,5-P2 phosphatase (1-18:1, 2-18:1), cytoplasm (r_3191), EC 3.1.3.-, 3.1.3.36
   H2O + 1-phosphatidyl-1D-myo-inositol 3,5-bisphosphate (1-18:1, 2-18:1) -> 2 H+ + phosphate + 1-phosphatidyl-1D-myo-inositol 3-phosphate (1-18:1, 2-18:1)  (cytoplasm)
   Genes: INP52 [YNL106C] or INP53 [YOR109W]
   Evidence: PMID 22345606
   Note: model.S(601,1865) curated (PR #222)

50. PI 3-P phosphatase (1-18:1, 2-18:1), cytoplasm (r_3127), EC 3.1.3.-, 3.1.3.36, 3.1.3.64
   H2O + 1-phosphatidyl-1D-myo-inositol 3-phosphate (1-18:1, 2-18:1) -> 2 H+ + phosphate + 1-phosphatidyl-1D-myo-inositol (1-18:1, 2-18:1)  (cytoplasm)
   Genes: YMR1 [YJR110W] or INP52 [YNL106C] or INP53 [YOR109W]
   Evidence: PMID 22345606
   Note: model.S(601,1801) curated (PR #222)

51. PI 4,5-P2 phosphatase (1-16:0, 2-16:1), cell envelope (r_3192), EC 3.1.3.-, 3.1.3.36
   1-phosphatidyl-1D-myo-inositol 4,5-bisphosphate (1-16:0, 2-16:1) + H2O -> 2 H+ + 1-phosphatidyl-1D-myo-inositol 4-phosphate (1-16:0, 2-16:1) + phosphate  (cell envelope)
   Genes: INP51 [YIL002C] or INP52 [YNL106C] or INP53 [YOR109W]
   Evidence: PMID 22345606
   Note: model.S(600,1866) curated (PR #222)

52. PI 4-P phosphatase (1-16:0, 2-16:1), cell envelope (r_3144), EC 3.1.3.-, 3.1.3.36
   1-phosphatidyl-1D-myo-inositol 4-phosphate (1-16:0, 2-16:1) + H2O -> 2 H+ + 1-phosphatidyl-1D-myo-inositol (1-16:0, 2-16:1) + phosphate  (cell envelope)
   Genes: INP52 [YNL106C] or INP53 [YOR109W]
   Evidence: PMID 22345606
   Note: model.S(600,1818) curated (PR #222)

53. PI 4,5-P2 phosphatase (1-16:1, 2-16:1), cell envelope (r_3193), EC 3.1.3.-, 3.1.3.36
   1-phosphatidyl-1D-myo-inositol 4,5-bisphosphate (1-16:1, 2-16:1) + H2O -> 2 H+ + 1-phosphatidyl-1D-myo-inositol 4-phosphate (1-16:1, 2-16:1) + phosphate  (cell envelope)
   Genes: INP51 [YIL002C] or INP52 [YNL106C] or INP53 [YOR109W]
   Evidence: PMID 22345606
   Note: model.S(600,1867) curated (PR #222)

54. PI 4-P phosphatase (1-16:1, 2-16:1), cell envelope (r_3145), EC 3.1.3.-, 3.1.3.36
   1-phosphatidyl-1D-myo-inositol 4-phosphate (1-16:1, 2-16:1) + H2O -> 2 H+ + 1-phosphatidyl-1D-myo-inositol (1-16:1, 2-16:1) + phosphate  (cell envelope)
   Genes: INP52 [YNL106C] or INP53 [YOR109W]
   Evidence: PMID 22345606
   Note: model.S(600,1819) curated (PR #222)

55. PI 4,5-P2 phosphatase (1-18:0, 2-16:1), cell envelope (r_3194), EC 3.1.3.-, 3.1.3.36
   1-phosphatidyl-1D-myo-inositol 4,5-bisphosphate (1-18:0, 2-16:1) + H2O -> 2 H+ + 1-phosphatidyl-1D-myo-inositol 4-phosphate (1-18:0, 2-16:1) + phosphate  (cell envelope)
   Genes: INP51 [YIL002C] or INP52 [YNL106C] or INP53 [YOR109W]
   Evidence: PMID 22345606
   Note: model.S(600,1868) curated (PR #222)

56. PI 4-P phosphatase (1-18:0, 2-16:1), cell envelope (r_3146), EC 3.1.3.-, 3.1.3.36
   1-phosphatidyl-1D-myo-inositol 4-phosphate (1-18:0, 2-16:1) + H2O -> 2 H+ + 1-phosphatidyl-1D-myo-inositol (1-18:0, 2-16:1) + phosphate  (cell envelope)
   Genes: INP52 [YNL106C] or INP53 [YOR109W]
   Evidence: PMID 22345606
   Note: model.S(600,1820) curated (PR #222)

57. PI 4,5-P2 phosphatase (1-18:1, 2-16:1), cell envelope (r_3195), EC 3.1.3.-, 3.1.3.36
   1-phosphatidyl-1D-myo-inositol 4,5-bisphosphate (1-18:1, 2-16:1) + H2O -> 2 H+ + 1-phosphatidyl-1D-myo-inositol 4-phosphate (1-18:1, 2-16:1) + phosphate  (cell envelope)
   Genes: INP51 [YIL002C] or INP52 [YNL106C] or INP53 [YOR109W]
   Evidence: PMID 22345606
   Note: model.S(600,1869) curated (PR #222)

58. PI 4-P phosphatase (1-18:1, 2-16:1), cell envelope (r_3147), EC 3.1.3.-, 3.1.3.36
   1-phosphatidyl-1D-myo-inositol 4-phosphate (1-18:1, 2-16:1) + H2O -> 2 H+ + 1-phosphatidyl-1D-myo-inositol (1-18:1, 2-16:1) + phosphate  (cell envelope)
   Genes: INP52 [YNL106C] or INP53 [YOR109W]
   Evidence: PMID 22345606
   Note: model.S(600,1821) curated (PR #222)

59. PI 4,5-P2 phosphatase (1-16:0, 2-18:1), cell envelope (r_3196), EC 3.1.3.-, 3.1.3.36
   1-phosphatidyl-1D-myo-inositol 4,5-bisphosphate (1-16:0, 2-18:1) + H2O -> 2 H+ + 1-phosphatidyl-1D-myo-inositol 4-phosphate (1-16:0, 2-18:1) + phosphate  (cell envelope)
   Genes: INP51 [YIL002C] or INP52 [YNL106C] or INP53 [YOR109W]
   Evidence: PMID 22345606
   Note: model.S(600,1870) curated (PR #222)

60. PI 4-P phosphatase (1-16:0, 2-18:1), cell envelope (r_3148), EC 3.1.3.-, 3.1.3.36
   1-phosphatidyl-1D-myo-inositol 4-phosphate (1-16:0, 2-18:1) + H2O -> 2 H+ + 1-phosphatidyl-1D-myo-inositol (1-16:0, 2-18:1) + phosphate  (cell envelope)
   Genes: INP52 [YNL106C] or INP53 [YOR109W]
   Evidence: PMID 22345606
   Note: model.S(600,1822) curated (PR #222)

61. PI 4,5-P2 phosphatase (1-16:1, 2-18:1), cell envelope (r_3197), EC 3.1.3.-, 3.1.3.36
   1-phosphatidyl-1D-myo-inositol 4,5-bisphosphate (1-16:1, 2-18:1) + H2O -> 2 H+ + 1-phosphatidyl-1D-myo-inositol 4-phosphate (1-16:1, 2-18:1) + phosphate  (cell envelope)
   Genes: INP51 [YIL002C] or INP52 [YNL106C] or INP53 [YOR109W]
   Evidence: PMID 22345606
   Note: model.S(600,1871) curated (PR #222)

62. PI 4-P phosphatase (1-16:1, 2-18:1), cell envelope (r_3149), EC 3.1.3.-, 3.1.3.36
   1-phosphatidyl-1D-myo-inositol 4-phosphate (1-16:1, 2-18:1) + H2O -> 2 H+ + 1-phosphatidyl-1D-myo-inositol (1-16:1, 2-18:1) + phosphate  (cell envelope)
   Genes: INP52 [YNL106C] or INP53 [YOR109W]
   Evidence: PMID 22345606
   Note: model.S(600,1823) curated (PR #222)

63. PI 4,5-P2 phosphatase (1-18:0, 2-18:1), cell envelope (r_3198), EC 3.1.3.-, 3.1.3.36
   1-phosphatidyl-1D-myo-inositol 4,5-bisphosphate (1-18:0, 2-18:1) + H2O -> 2 H+ + 1-phosphatidyl-1D-myo-inositol 4-phosphate (1-18:0, 2-18:1) + phosphate  (cell envelope)
   Genes: INP51 [YIL002C] or INP52 [YNL106C] or INP53 [YOR109W]
   Evidence: PMID 22345606
   Note: model.S(600,1872) curated (PR #222)

64. PI 4-P phosphatase (1-18:0, 2-18:1), cell envelope (r_3150), EC 3.1.3.-, 3.1.3.36
   1-phosphatidyl-1D-myo-inositol 4-phosphate (1-18:0, 2-18:1) + H2O -> 2 H+ + 1-phosphatidyl-1D-myo-inositol (1-18:0, 2-18:1) + phosphate  (cell envelope)
   Genes: INP52 [YNL106C] or INP53 [YOR109W]
   Evidence: PMID 22345606
   Note: model.S(600,1824) curated (PR #222)

65. PI 4,5-P2 phosphatase (1-18:1, 2-18:1), cell envelope (r_3199), EC 3.1.3.-, 3.1.3.36
   1-phosphatidyl-1D-myo-inositol 4,5-bisphosphate (1-18:1, 2-18:1) + H2O -> 2 H+ + 1-phosphatidyl-1D-myo-inositol 4-phosphate (1-18:1, 2-18:1) + phosphate  (cell envelope)
   Genes: INP51 [YIL002C] or INP52 [YNL106C] or INP53 [YOR109W]
   Evidence: PMID 22345606
   Note: model.S(600,1873) curated (PR #222)

66. PI 4-P phosphatase (1-18:1, 2-18:1), cell envelope (r_3151), EC 3.1.3.-, 3.1.3.36
   1-phosphatidyl-1D-myo-inositol 4-phosphate (1-18:1, 2-18:1) + H2O -> 2 H+ + 1-phosphatidyl-1D-myo-inositol (1-18:1, 2-18:1) + phosphate  (cell envelope)
   Genes: INP52 [YNL106C] or INP53 [YOR109W]
   Evidence: PMID 22345606
   Note: model.S(600,1825) curated (PR #222)

67. PI 4,5-P2 phosphatase (1-16:0, 2-16:1), cytoplasm (r_3200), EC 3.1.3.-, 3.1.3.36
   H2O + 1-phosphatidyl-1D-myo-inositol 4,5-bisphosphate (1-16:0, 2-16:1) -> 2 H+ + phosphate + 1-phosphatidyl-1D-myo-inositol 4-phosphate (1-16:0, 2-16:1)  (cytoplasm)
   Genes: INP51 [YIL002C] or INP52 [YNL106C] or INP53 [YOR109W]
   Evidence: PMID 22345606
   Note: model.S(601,1874) curated (PR #222)

68. PI 4-P phosphatase (1-16:0, 2-16:1), cytoplasm (r_3152), EC 3.1.3.-, 3.1.3.36
   H2O + 1-phosphatidyl-1D-myo-inositol 4-phosphate (1-16:0, 2-16:1) -> 2 H+ + phosphate + 1-phosphatidyl-1D-myo-inositol (1-16:0, 2-16:1)  (cytoplasm)
   Genes: INP52 [YNL106C] or INP53 [YOR109W]
   Evidence: PMID 22345606
   Note: model.S(601,1826) curated (PR #222)

69. PI 4,5-P2 phosphatase (1-16:1, 2-16:1), cytoplasm (r_3201), EC 3.1.3.-, 3.1.3.36
   H2O + 1-phosphatidyl-1D-myo-inositol 4,5-bisphosphate (1-16:1, 2-16:1) -> 2 H+ + phosphate + 1-phosphatidyl-1D-myo-inositol 4-phosphate (1-16:1, 2-16:1)  (cytoplasm)
   Genes: INP51 [YIL002C] or INP52 [YNL106C] or INP53 [YOR109W]
   Evidence: PMID 22345606
   Note: model.S(601,1875) curated (PR #222)

70. PI 4-P phosphatase (1-16:1, 2-16:1), cytoplasm (r_3153), EC 3.1.3.-, 3.1.3.36
   H2O + 1-phosphatidyl-1D-myo-inositol 4-phosphate (1-16:1, 2-16:1) -> 2 H+ + phosphate + 1-phosphatidyl-1D-myo-inositol (1-16:1, 2-16:1)  (cytoplasm)
   Genes: INP52 [YNL106C] or INP53 [YOR109W]
   Evidence: PMID 22345606
   Note: model.S(601,1827) curated (PR #222)

71. PI 4,5-P2 phosphatase (1-18:0, 2-16:1), cytoplasm (r_3202), EC 3.1.3.-, 3.1.3.36
   H2O + 1-phosphatidyl-1D-myo-inositol 4,5-bisphosphate (1-18:0, 2-16:1) -> 2 H+ + phosphate + 1-phosphatidyl-1D-myo-inositol 4-phosphate (1-18:0, 2-16:1)  (cytoplasm)
   Genes: INP51 [YIL002C] or INP52 [YNL106C] or INP53 [YOR109W]
   Evidence: PMID 22345606
   Note: model.S(601,1876) curated (PR #222)

72. PI 4-P phosphatase (1-18:0, 2-16:1), cytoplasm (r_3154), EC 3.1.3.-, 3.1.3.36
   H2O + 1-phosphatidyl-1D-myo-inositol 4-phosphate (1-18:0, 2-16:1) -> 2 H+ + phosphate + 1-phosphatidyl-1D-myo-inositol (1-18:0, 2-16:1)  (cytoplasm)
   Genes: INP52 [YNL106C] or INP53 [YOR109W]
   Evidence: PMID 22345606
   Note: model.S(601,1828) curated (PR #222)

73. PI 4,5-P2 phosphatase (1-18:1, 2-16:1), cytoplasm (r_3203), EC 3.1.3.-, 3.1.3.36
   H2O + 1-phosphatidyl-1D-myo-inositol 4,5-bisphosphate (1-18:1, 2-16:1) -> 2 H+ + phosphate + 1-phosphatidyl-1D-myo-inositol 4-phosphate (1-18:1, 2-16:1)  (cytoplasm)
   Genes: INP51 [YIL002C] or INP52 [YNL106C] or INP53 [YOR109W]
   Evidence: PMID 22345606
   Note: model.S(601,1877) curated (PR #222)

74. PI 4-P phosphatase (1-18:1, 2-16:1), cytoplasm (r_3155), EC 3.1.3.-, 3.1.3.36
   H2O + 1-phosphatidyl-1D-myo-inositol 4-phosphate (1-18:1, 2-16:1) -> 2 H+ + phosphate + 1-phosphatidyl-1D-myo-inositol (1-18:1, 2-16:1)  (cytoplasm)
   Genes: INP52 [YNL106C] or INP53 [YOR109W]
   Evidence: PMID 22345606
   Note: model.S(601,1829) curated (PR #222)

75. PI 4,5-P2 phosphatase (1-16:0, 2-18:1), cytoplasm (r_3204), EC 3.1.3.-, 3.1.3.36
   H2O + 1-phosphatidyl-1D-myo-inositol 4,5-bisphosphate (1-16:0, 2-18:1) -> 2 H+ + phosphate + 1-phosphatidyl-1D-myo-inositol 4-phosphate (1-16:0, 2-18:1)  (cytoplasm)
   Genes: INP51 [YIL002C] or INP52 [YNL106C] or INP53 [YOR109W]
   Evidence: PMID 22345606
   Note: model.S(601,1878) curated (PR #222)

76. PI 4-P phosphatase (1-16:0, 2-18:1), cytoplasm (r_3156), EC 3.1.3.-, 3.1.3.36
   H2O + 1-phosphatidyl-1D-myo-inositol 4-phosphate (1-16:0, 2-18:1) -> 2 H+ + phosphate + 1-phosphatidyl-1D-myo-inositol (1-16:0, 2-18:1)  (cytoplasm)
   Genes: INP52 [YNL106C] or INP53 [YOR109W]
   Evidence: PMID 22345606
   Note: model.S(601,1830) curated (PR #222)

77. PI 4,5-P2 phosphatase (1-16:1, 2-18:1), cytoplasm (r_3205), EC 3.1.3.-, 3.1.3.36
   H2O + 1-phosphatidyl-1D-myo-inositol 4,5-bisphosphate (1-16:1, 2-18:1) -> 2 H+ + phosphate + 1-phosphatidyl-1D-myo-inositol 4-phosphate (1-16:1, 2-18:1)  (cytoplasm)
   Genes: INP51 [YIL002C] or INP52 [YNL106C] or INP53 [YOR109W]
   Evidence: PMID 22345606
   Note: model.S(601,1879) curated (PR #222)

78. PI 4-P phosphatase (1-16:1, 2-18:1), cytoplasm (r_3157), EC 3.1.3.-, 3.1.3.36
   H2O + 1-phosphatidyl-1D-myo-inositol 4-phosphate (1-16:1, 2-18:1) -> 2 H+ + phosphate + 1-phosphatidyl-1D-myo-inositol (1-16:1, 2-18:1)  (cytoplasm)
   Genes: INP52 [YNL106C] or INP53 [YOR109W]
   Evidence: PMID 22345606
   Note: model.S(601,1831) curated (PR #222)

79. PI 4,5-P2 phosphatase (1-18:0, 2-18:1), cytoplasm (r_3206), EC 3.1.3.-, 3.1.3.36
   H2O + 1-phosphatidyl-1D-myo-inositol 4,5-bisphosphate (1-18:0, 2-18:1) -> 2 H+ + phosphate + 1-phosphatidyl-1D-myo-inositol 4-phosphate (1-18:0, 2-18:1)  (cytoplasm)
   Genes: INP51 [YIL002C] or INP52 [YNL106C] or INP53 [YOR109W]
   Evidence: PMID 22345606
   Note: model.S(601,1880) curated (PR #222)

80. PI 4-P phosphatase (1-18:0, 2-18:1), cytoplasm (r_3158), EC 3.1.3.-, 3.1.3.36
   H2O + 1-phosphatidyl-1D-myo-inositol 4-phosphate (1-18:0, 2-18:1) -> 2 H+ + phosphate + 1-phosphatidyl-1D-myo-inositol (1-18:0, 2-18:1)  (cytoplasm)
   Genes: INP52 [YNL106C] or INP53 [YOR109W]
   Evidence: PMID 22345606
   Note: model.S(601,1832) curated (PR #222)

81. PI 4,5-P2 phosphatase (1-18:1, 2-18:1), cytoplasm (r_3207), EC 3.1.3.-, 3.1.3.36
   H2O + 1-phosphatidyl-1D-myo-inositol 4,5-bisphosphate (1-18:1, 2-18:1) -> 2 H+ + phosphate + 1-phosphatidyl-1D-myo-inositol 4-phosphate (1-18:1, 2-18:1)  (cytoplasm)
   Genes: INP51 [YIL002C] or INP52 [YNL106C] or INP53 [YOR109W]
   Evidence: PMID 22345606
   Note: model.S(601,1881) curated (PR #222)

82. PI 4-P phosphatase (1-18:1, 2-18:1), cytoplasm (r_3159), EC 3.1.3.-, 3.1.3.36
   H2O + 1-phosphatidyl-1D-myo-inositol 4-phosphate (1-18:1, 2-18:1) -> 2 H+ + phosphate + 1-phosphatidyl-1D-myo-inositol (1-18:1, 2-18:1)  (cytoplasm)
   Genes: INP52 [YNL106C] or INP53 [YOR109W]
   Evidence: PMID 22345606
   Note: model.S(601,1833) curated (PR #222)

83. PI 4,5-P2 phosphatase (1-16:0, 2-16:1), ER membrane (r_3208), EC 3.1.3.36
   H2O + 1-phosphatidyl-1D-myo-inositol 4,5-bisphosphate (1-16:0, 2-16:1) -> 2 H+ + phosphate + 1-phosphatidyl-1D-myo-inositol 4-phosphate (1-16:0, 2-16:1)  (endoplasmic reticulum membrane)
   Genes: INP54 [YOL065C]
   Evidence: PMID 22345606
   Note: model.S(1281,1882) curated (PR #222)

84. PI 4,5-P2 phosphatase (1-16:1, 2-16:1), ER membrane (r_3209), EC 3.1.3.36
   H2O + 1-phosphatidyl-1D-myo-inositol 4,5-bisphosphate (1-16:1, 2-16:1) -> 2 H+ + phosphate + 1-phosphatidyl-1D-myo-inositol 4-phosphate (1-16:1, 2-16:1)  (endoplasmic reticulum membrane)
   Genes: INP54 [YOL065C]
   Evidence: PMID 22345606
   Note: model.S(1281,1883) curated (PR #222)

85. PI 4,5-P2 phosphatase (1-18:0, 2-16:1), ER membrane (r_3210), EC 3.1.3.36
   H2O + 1-phosphatidyl-1D-myo-inositol 4,5-bisphosphate (1-18:0, 2-16:1) -> 2 H+ + phosphate + 1-phosphatidyl-1D-myo-inositol 4-phosphate (1-18:0, 2-16:1)  (endoplasmic reticulum membrane)
   Genes: INP54 [YOL065C]
   Evidence: PMID 22345606
   Note: model.S(1281,1884) curated (PR #222)

86. PI 4,5-P2 phosphatase (1-18:1, 2-16:1), ER membrane (r_3211), EC 3.1.3.36
   H2O + 1-phosphatidyl-1D-myo-inositol 4,5-bisphosphate (1-18:1, 2-16:1) -> 2 H+ + phosphate + 1-phosphatidyl-1D-myo-inositol 4-phosphate (1-18:1, 2-16:1)  (endoplasmic reticulum membrane)
   Genes: INP54 [YOL065C]
   Evidence: PMID 22345606
   Note: model.S(1281,1885) curated (PR #222)

87. PI 4,5-P2 phosphatase (1-16:0, 2-18:1), ER membrane (r_3212), EC 3.1.3.36
   H2O + 1-phosphatidyl-1D-myo-inositol 4,5-bisphosphate (1-16:0, 2-18:1) -> 2 H+ + phosphate + 1-phosphatidyl-1D-myo-inositol 4-phosphate (1-16:0, 2-18:1)  (endoplasmic reticulum membrane)
   Genes: INP54 [YOL065C]
   Evidence: PMID 22345606
   Note: model.S(1281,1886) curated (PR #222)

88. PI 4,5-P2 phosphatase (1-16:1, 2-18:1), ER membrane (r_3213), EC 3.1.3.36
   H2O + 1-phosphatidyl-1D-myo-inositol 4,5-bisphosphate (1-16:1, 2-18:1) -> 2 H+ + phosphate + 1-phosphatidyl-1D-myo-inositol 4-phosphate (1-16:1, 2-18:1)  (endoplasmic reticulum membrane)
   Genes: INP54 [YOL065C]
   Evidence: PMID 22345606
   Note: model.S(1281,1887) curated (PR #222)

89. PI 4,5-P2 phosphatase (1-18:0, 2-18:1), ER membrane (r_3214), EC 3.1.3.36
   H2O + 1-phosphatidyl-1D-myo-inositol 4,5-bisphosphate (1-18:0, 2-18:1) -> 2 H+ + phosphate + 1-phosphatidyl-1D-myo-inositol 4-phosphate (1-18:0, 2-18:1)  (endoplasmic reticulum membrane)
   Genes: INP54 [YOL065C]
   Evidence: PMID 22345606
   Note: model.S(1281,1888) curated (PR #222)

90. PI 4,5-P2 phosphatase (1-18:1, 2-18:1), ER membrane (r_3215), EC 3.1.3.36
   H2O + 1-phosphatidyl-1D-myo-inositol 4,5-bisphosphate (1-18:1, 2-18:1) -> 2 H+ + phosphate + 1-phosphatidyl-1D-myo-inositol 4-phosphate (1-18:1, 2-18:1)  (endoplasmic reticulum membrane)
   Genes: INP54 [YOL065C]
   Evidence: PMID 22345606
   Note: model.S(1281,1889) curated (PR #222)